AGORA2 Mycoplasma pneumoniae M129, a genome-scale metabolic model of Mycoplasma pneumoniae M129: subsystems with one or two reactions
Reactions are grouped by the subsystem they have in other AGORA2 strains.

Ubiquinone and other terpenoid-quinone biosynthesis
1. S-adenosylmethione:2-demthylmenaquinone methyltransferase (menaquinone 8) (AMMQT8r)
   2-Demethylmenaquinone 8 + S-Adenosyl-L-methionine ⇌ S-Adenosyl-L-homocysteine + H+ + Menaquinone 8  (cytoplasm)

Glutathione metabolism
1. Alanyl Aminopeptidase (Cys-Gly) (AMPTASECG), EC 3.4.11.1, 3.4.11.2, 3.4.11.23, 3.4.13.-, 3.4.13.18
   L-cysteinylglycine + H2O → L-cysteine + Glycine  (cytoplasm)
   Genes: NP_109874.1 or MPN186 or MPN572 or MPN470
2. glutathione disulfide reductase (GTHRD), EC 1.8.1.7
   2 Reduced glutathione + NADP+ ⇌ Oxidized glutathione + H+ + NADPH  (cytoplasm)

Flavonoid, isoflavonoid, and polyphenol metabolism
1. S-Adenosyl-L-methionine:zymosterol C-methyltransferase (AMZMT)
   S-Adenosyl-L-methionine + zymosterol ⇌ S-Adenosyl-L-homocysteine + Fecosterol + H+  (cytoplasm)
   Genes: NP_110008.2 or MPN320
2. S-Adenosyl-L-methionine: Cycloartenol Methyltransferase (CARTNLMT)
   S-Adenosyl-L-methionine + Cycloartenol ⇌ 24-Methylenecycloartanol + S-Adenosyl-L-homocysteine + H+  (cytoplasm)
   Genes: NP_110008.2 or MPN320

Beta-alanine metabolism
1. N-(D-1-carboxyethyl)-beta-alanine:NAD+ oxidoreductase(beta-alanine-forming) (CEBALAOR)
   beta-Alanopine + H2O + NAD+ ⇌ beta-alanine + H+ + NADH + Pyruvate  (cytoplasm)
   Genes: MPN321 or MPN300 or NP_110009.1
2. B-alanine-pyruvate aminotransferase (APATr), EC 2.6.1.18
   beta-alanine + Pyruvate ⇌ L-alanine + 3-oxopropanoate  (cytoplasm)

Alanine and aspartate metabolism
1. L Aspartate ammonia ligase ADP forming, irreversible (ASPNH4Li)
   L-aspartate + ATP + Ammonium → ADP + L-asparagine + H+ + phosphate  (cytoplasm)

Atrazine degradation
1. biuret amidohydrolase (BUAMDH)
   Biuret + H2O ⇌ Allophanate + Ammonium  (cytoplasm)
   Genes: MPN245 or NP_109933.1
2. Biuret amidohydrolase (BURTADH)
   Biuret + H2O + H+ ⇌ CO2 + Ammonium + Urea  (cytoplasm)
   Genes: MPN245 or NP_109933.1

Transport
1. copper transport out via proton antiport reversible (CU2t3r)
   Cu2+ [extracellular] + H+ [cytoplasm] ⇌ Cu2+ [cytoplasm] + H+ [extracellular]
2. Uptake of Octadecenoate (OLEICFATPtc)
   ATP [cytoplasm] + CoA [cytoplasm] + octadecenoate (n-C18:1) [extracellular] → AMP [cytoplasm] + Octadecenoyl-CoA (n-C18:1CoA) [cytoplasm] + Diphosphate [cytoplasm]

Drug metabolism
1. Cytidine Deaminase (Gemcitabine) (DFDCYTDD)
   Gemcitabine + H2O + H+ → 2,2-Difluorodeoxyuridine + Ammonium  (cytoplasm)
   Genes: 272634.6.66.peg

Xenobiotics metabolism
1. 5-deoxy-5-fluorocytidine aminohydrolase (DOFCAH)
   5-Deoxy-5-fluorocytidine + H2O + H+ ⇌ 5-Deoxy-5-fluorouridine + Ammonium  (cytoplasm)
   Genes: MPN017
2. ATP:streptomycin 6-phosphotransferase (SMCNPT)
   ATP + Streptomycin ⇌ ADP + Streptomycin 6-phosphate  (cytoplasm)
   Genes: MPN386

Starch and sucrose metabolism
1. 3 phospho D glyceroyl phosphate alpha D glucose 1 phosphate 6 phosphotransferase (G16BPS)
   3-Phospho-D-glyceroyl phosphate + D-Glucose 1-phosphate ⇌ 3-Phospho-D-glycerate + Alpha-D-Glucose 1,6-bisphosphate  (cytoplasm)
   Genes: MPN302
2. Sucrose:sucrose 1F-beta-D-fructosyltransferase (S1FBFRCTSLT)
   2 Sucrose ⇌ 1F-beta-D-Fructosylsucrose + D-glucose  (cytoplasm)
   Genes: NP_109735.1

Glutamate metabolism
1. ATP:L-glutamate 1-phosphotransferase (G1PT)
   ATP + L-glutamate + H+ ⇌ ADP + L-Glutamyl 1-phosphate  (cytoplasm)
   Genes: NP_110117.1 or MPN429

Urea cycle
1. L-Glutamate 5-Semialdehyde Dehydratase (Spontaneous) (G5SADs)
   L-Glutamate 5-semialdehyde → 1-Pyrroline-5-carboxylate + H2O + H+  (cytoplasm)
2. ornithine carbamoyltransferase (OCBT), EC 2.1.3.3
   Carbamoyl phosphate + Ornithine ⇌ L-citrulline + H+ + phosphate  (cytoplasm)
   Genes: 272634.6.330_21.peg

Galactose metabolism
1. UTP-Glucose-1-Phosphate Uridylyltransferase (GALU), EC 2.7.7.9
   D-Glucose 1-phosphate + H+ + UTP ⇌ Diphosphate + UDPglucose  (cytoplasm)
   Genes: NP_110356.1 or MPN667
2. UDPglucose 4-Epimerase (UDPG4E), EC 5.1.3.2
   UDPglucose ⇌ UDP-D-galactose(2-)  (cytoplasm)
   Genes: NP_109945.1 or MPN257

Glycine, serine, alanine, and threonine metabolism
1. Glycine Hydroxymethyltransferase, Reversible (GHMT2r), EC 2.1.2.1
   L-serine + 5,6,7,8-Tetrahydrofolate ⇌ Glycine + H2O + 5,10-Methylenetetrahydrofolate  (cytoplasm)
   Genes: 272634.6.638.peg
2. Threonine dehydrogenase (THRD2)
   H2O + NAD+ + L-threonine → Acetate + Glycine + 2 H+ + NADH  (cytoplasm)

tRNA Charging
1. Glutamyl-tRNA synthetase (GLUTRS), EC 6.1.1.17
   ATP + L-glutamate + tRNA (Glu) → AMP + L-Glutamyl-tRNA(Glu) + Diphosphate  (cytoplasm)
   Genes: MPN678

Vitamin A metabolism
1. Long-Chain-Alcohol O-Fatty-Acyltransferase (HMR_6671), EC 2.3.1.75, 2.3.1.76, 2.3.1.135
   Palmitoyl-CoA (n-C16:0CoA) + 11-cis-retinol ⇌ 11-Cis-Retinyl-Palmitate + CoA  (cytoplasm)
   Genes: MPN428 or NP_110116.1
2. Acyl-CoA:retinol O-acyltransferase (RTNLAT)
   Acyl coenzyme A + All-trans-Retinol ⇌ Retinyl Ester + CoA + H+  (cytoplasm)
   Genes: MPN428 or NP_110116.1

Lipopolysaccharide biosynthesis
1. 3-deoxy-manno-octulosonate cytidylyltransferase (KDOCT2), EC 2.7.7.38
   CTP + 3-Deoxy-D-manno-2-octulosonate → CMP-3-deoxy-D-manno-octulosonate + Diphosphate  (cytoplasm)
   Genes: NP_110326.1 or MPN637

Terpenoid backbone biosynthesis
1. 2-C-methyl-D-erythritol 2,4-cyclodiphosphate synthase (MECDPS), EC 4.6.1.12
   2-phospho-4-(cytidine 5-diphospho)-2-C-methyl-D-erythritol → 2-C-methyl-D-erythritol 2,4-cyclodiphosphate + CMP  (cytoplasm)
   Genes: MPN673

Histone phosphorylation
1. ATP:protein-L-histidine N(pi)-phosphotransferase (PHPT)
   ATP + Protein histidine → ADP + H+ + Protein N-pros-phosphohistidine  (cytoplasm)
   Genes: MPN533 or NP_110222.1

Vitamin B6 metabolism
1. Pyridoxine biosynthesis glutamine amidotransferase (PLPS), EC 2.4.2.-
   Glyceraldehyde 3-phosphate + L-glutamine + D-ribulose 5-phosphate(2-) → L-glutamate + 3 H2O + H+ + phosphate + Pyridoxal 5-phosphate  (cytoplasm)

CoA catabolism
1. Pantothenate amidohydrolase (PNTAH)
   H2O + (R)-Pantothenate ⇌ beta-alanine + (R)-Pantoate  (cytoplasm)

Oxidative phosphorylation
1. Inorganic Diphosphatase (PPA), EC 3.6.1.1
   H2O + Diphosphate → H+ + 2 phosphate  (cytoplasm)
   Genes: NP_110216.1 or MPN528

Nucleotide sugar metabolism
1. ATP:D-ribose-5-phosphate 1-phosphotransferase (R5PPT)
   ATP + alpha-D-Ribose 5-phosphate ⇌ ADP + H+ + D-Ribose 1,5-bisphosphate  (cytoplasm)
   Genes: MPN044a or NP_109732.1 or MPN044

Lipoate metabolism
1. RE1944 (RE1944C), EC 2.3.1.65
   ATP + Lipoate ⇌ lipoyl-AMP(1-) + Diphosphate  (cytoplasm)
   Genes: MPN389

ROS detoxification
1. hydrogen peroxide reductase (thioredoxin) (THIORDXi), EC 1.11.1.7
   Hydrogen peroxide + Reduced thioredoxin → 2 H2O + Oxidized thioredoxin  (cytoplasm)
   Genes: NP_109951.1 or MPN263

Others
1. triphosphoribosyl-dephospho-CoA synthase (TPRDPCOAS)
   ATP + Dephospho-CoA + H+ ⇌ Adenine + 2-(5-triphosphoribosyl)-3-dephospho-CoA  (cytoplasm)
   Genes: MPN033 or NP_109721.1
2. Peptide-methionine thioredoxin-disulfide S-oxidoreductase (TRDOXOX)
   H2O + Peptide-L-methionine + Oxidized thioredoxin ⇌ Peptide-L-methionine (R)-S-oxide + Reduced thioredoxin  (cytoplasm)
   Genes: MPN662